Transport, extracellular in Streptococcus agalactiae CCUG 44077 (part 1 of 3)
Subsystem of AGORA2 Streptococcus agalactiae CCUG 44077, a genome-scale metabolic model of Streptococcus agalactiae CCUG 44077, version 2.01. It holds 461 reactions and 114 genes.

- 1-hydroxy S-ibuprofen-glucuronide [extracellular space] → 1-hydroxy S-ibuprofen-glucuronide [cytosol]. Transport of D-Glucuronate (in),1-hydroxy S-ibuprofen-glucuronide, encoded by 1154817.3.2034_58.peg.
- 1-hydroxy S-ibuprofen [cytosol] → 1-hydroxy S-ibuprofen [extracellular space]. beta-glucuronidase reaction product export,1-hydroxy S-ibuprofen, no gene assigned.
- 1-OH-midazolam-glucuronide [extracellular space] → 1-OH-midazolam-glucuronide [cytosol]. transport of D-Glucuronate 1-OH-midazolam-glucuronide, encoded by 1154817.3.2034_58.peg.
- 1-OH-midazolam [cytosol] → 1-OH-midazolam [extracellular space]. beta-glucuronidase reaction product export 1-OH-midazolam, no gene assigned.
- 2-hydroxy-atorvastatin-acyl-glucuronide [extracellular space] → 2-hydroxy-atorvastatin-acyl-glucuronide [cytosol]. transport of D-Glucuronate 2-hydroxy-atorvastatin-acyl-glucuronide, encoded by 1154817.3.2034_58.peg.
- 2-hydroxy-atorvastatin-acid / ortho-hydroxy-atorvastatin acid [cytosol] → 2-hydroxy-atorvastatin-acid / ortho-hydroxy-atorvastatin acid [extracellular space]. beta-glucuronidase reaction product export 2-hydroxy-atorvastatin-acid / ortho-hydroxy-atorvastatin acid, no gene assigned.
- 2-hydroxy-atorvastatin-lactone-glucuronide [extracellular space] → 2-hydroxy-atorvastatin-lactone-glucuronide [cytosol]. transport of D-Glucuronate 2-hydroxy-atorvastatin-lactone-glucuronide, encoded by 1154817.3.2034_58.peg.
- 2-hydroxy-atorvastatin-lactone / ortho-hydroxy-atorvastatin lactone [cytosol] → 2-hydroxy-atorvastatin-lactone / ortho-hydroxy-atorvastatin lactone [extracellular space]. beta-glucuronidase reaction product export 2-hydroxy-atorvastatin-lactone / ortho-hydroxy-atorvastatin lactone, no gene assigned.
- 2-hydroxy S-ibuprofen-glucuronide [extracellular space] → 2-hydroxy S-ibuprofen-glucuronide [cytosol]. Transport of D-Glucuronate (in),2-hydroxy S-ibuprofen-glucuronide, encoded by 1154817.3.2034_58.peg.
- 2-hydroxy-S-ibuprofen [cytosol] → 2-hydroxy-S-ibuprofen [extracellular space]. beta-glucuronidase reaction product export,2-hydroxy-S-ibuprofen, no gene assigned.
- 2-Hydroxy Carbamazepine Glucuronide [extracellular space] → 2-Hydroxy Carbamazepine Glucuronide [cytosol]. transport of D-Glucuronate 2-Hydroxy Carbamazepine Glucuronide, encoded by 1154817.3.2034_58.peg.
- 2-Hydroxycarbamazepine [cytosol] → 2-Hydroxycarbamazepine [extracellular space]. beta-glucuronidase reaction product export 2-Hydroxycarbamazepine, no gene assigned.
- 2-Hydroxymetronidazole Glucuronide [extracellular space] → 2-Hydroxymetronidazole Glucuronide [cytosol]. transport of D-Glucuronate 2-Hydroxymetronidazole Glucuronide, encoded by 1154817.3.2034_58.peg.
- 2-Hydroxymetronidazole [cytosol] → 2-Hydroxymetronidazole [extracellular space]. beta-glucuronidase reaction product export 2-Hydroxymetronidazole, no gene assigned.
- 3-hydroxy S-ibuprofen-glucuronide [extracellular space] → 3-hydroxy S-ibuprofen-glucuronide [cytosol]. Transport of D-Glucuronate (in),3-hydroxy S-ibuprofen-glucuronide, encoded by 1154817.3.2034_58.peg.
- 3-hydroxy S-ibuprofen [cytosol] → 3-hydroxy S-ibuprofen [extracellular space]. beta-glucuronidase reaction product export,3-hydroxy S-ibuprofen, no gene assigned.
- 3-methoxy-acetaminophen [cytosol] → 3-methoxy-acetaminophen [extracellular space]. beta-glucuronidase reaction product export 3-methoxy-acetaminophen, no gene assigned.
- 3-Hydroxy Carbamazepine Glucuronide [extracellular space] → 3-Hydroxy Carbamazepine Glucuronide [cytosol]. transport of D-Glucuronate 3-Hydroxy Carbamazepine Glucuronide, encoded by 1154817.3.2034_58.peg.
- 3-Hydroxycarbamazepine [cytosol] → 3-Hydroxycarbamazepine [extracellular space]. beta-glucuronidase reaction product export 3-Hydroxycarbamazepine, no gene assigned.
- 3-Hydroxydesloratadine Glucuronide [extracellular space] → 3-Hydroxydesloratadine Glucuronide [cytosol]. transport of D-Glucuronate 3-Hydroxydesloratadine Glucuronide, encoded by 1154817.3.2034_58.peg.
- 3-Hydroxydesloratadine [cytosol] → 3-Hydroxydesloratadine [extracellular space]. beta-glucuronidase reaction product export 3-Hydroxydesloratadine, no gene assigned.
- 3-Hydroxy N-Desethylamiodarone Glucuronide (3-Hydroxy_MDEA_Glc) (M15) [extracellular space] → 3-Hydroxy N-Desethylamiodarone Glucuronide (3-Hydroxy_MDEA_Glc) (M15) [cytosol]. transport of D-Glucuronate 3-Hydroxy N-Desethylamiodarone Glucuronide (3-Hydroxy_MDEA_Glc) (M15), encoded by 1154817.3.2034_58.peg.
- 3-Hydroxy N-Desethylamiodarone (3-Hydroxy_MDEA) (M8) [cytosol] → 3-Hydroxy N-Desethylamiodarone (3-Hydroxy_MDEA) (M8) [extracellular space]. beta-glucuronidase reaction product export 3-Hydroxy N-Desethylamiodarone (3-Hydroxy_MDEA) (M8), no gene assigned.
- 3-Hydroxymorphinan O-Glucuronide [extracellular space] → 3-Hydroxymorphinan O-Glucuronide [cytosol]. transport of D-Glucuronate 3-Hydroxymorphinan O-Glucuronide, encoded by 1154817.3.2034_58.peg.
- 3-Hydroxymorphinan [cytosol] → 3-Hydroxymorphinan [extracellular space]. beta-glucuronidase reaction product export 3-Hydroxymorphinan, no gene assigned.
- 4-Dehydroxytempol 1-O-Glucuronide [extracellular space] → 4-Dehydroxytempol 1-O-Glucuronide [cytosol]. transport of D-Glucuronate 4-Dehydroxytempol 1-O-Glucuronide, encoded by 1154817.3.2034_58.peg.
- 4-Dehydroxytempol [cytosol] → 4-Dehydroxytempol [extracellular space]. beta-glucuronidase reaction product export 4-Dehydroxytempol, no gene assigned.
- 4-OH-midazolam-glucuronide [extracellular space] → 4-OH-midazolam-glucuronide [cytosol]. transport of D-Glucuronate 4-OH-midazolam-glucuronide, encoded by 1154817.3.2034_58.peg.
- 4-OH-midazolam [cytosol] → 4-OH-midazolam [extracellular space]. beta-glucuronidase reaction product export 4-OH-midazolam, no gene assigned.
- 4-Hydroxydiclofenac Glucuronide [extracellular space] → 4-Hydroxydiclofenac Glucuronide [cytosol]. transport of D-Glucuronate 4-Hydroxydiclofenac Glucuronide, encoded by 1154817.3.2034_58.peg.
- 4-Hydroxydiclofenac [cytosol] → 4-Hydroxydiclofenac [extracellular space]. beta-glucuronidase reaction product export 4-Hydroxydiclofenac, no gene assigned.
- 4-Hydroxybenzyl Ketoprofen Glucuronide [extracellular space] → 4-Hydroxybenzyl Ketoprofen Glucuronide [cytosol]. transport of D-Glucuronate 4-Hydroxybenzyl Ketoprofen Glucuronide, encoded by 1154817.3.2034_58.peg.
- 4-Hydroxybenzyl Ketoprofen [cytosol] → 4-Hydroxybenzyl Ketoprofen [extracellular space]. beta-glucuronidase reaction product export 4-Hydroxybenzyl Ketoprofen, no gene assigned.
- 4-Hydroxy Levamisole Glucuronide [extracellular space] → 4-Hydroxy Levamisole Glucuronide [cytosol]. transport of D-Glucuronate 4-Hydroxy Levamisole Glucuronide, encoded by 1154817.3.2034_58.peg.
- 4-Hydroxy Levamisole (M1) [cytosol] → 4-Hydroxy Levamisole (M1) [extracellular space]. beta-glucuronidase reaction product export 4-Hydroxy Levamisole (M1), no gene assigned.
- 4-Hydroxymethamphetamine Glucuronide [extracellular space] → 4-Hydroxymethamphetamine Glucuronide [cytosol]. transport of D-Glucuronate 4-Hydroxymethamphetamine Glucuronide, encoded by 1154817.3.2034_58.peg.
- 4-Hydroxymethamphetamine [cytosol] → 4-Hydroxymethamphetamine [extracellular space]. beta-glucuronidase reaction product export 4-Hydroxymethamphetamine, no gene assigned.
- 4-Hydroxypropranolol Glucuronide [extracellular space] → 4-Hydroxypropranolol Glucuronide [cytosol]. transport of D-Glucuronate 4-Hydroxypropranolol Glucuronide, encoded by 1154817.3.2034_58.peg.
- 4-Hydroxypropanolol [cytosol] → 4-Hydroxypropanolol [extracellular space]. beta-glucuronidase reaction product export 4-Hydroxypropanolol, no gene assigned.
- 4-Hydroxy Triazolam Glucuronide [extracellular space] → 4-Hydroxy Triazolam Glucuronide [cytosol]. transport of D-Glucuronate 4-Hydroxy Triazolam Glucuronide, encoded by 1154817.3.2034_58.peg.
- 4-Hydroxytriazolam [cytosol] → 4-Hydroxytriazolam [extracellular space]. beta-glucuronidase reaction product export 4-Hydroxytriazolam, no gene assigned.
- 4-Hydroxyvoriconazole Glucuronide [extracellular space] → 4-Hydroxyvoriconazole Glucuronide [cytosol]. transport of D-Glucuronate 4-Hydroxyvoriconazole Glucuronide, encoded by 1154817.3.2034_58.peg.
- 4-Hydroxyvoriconazole [cytosol] → 4-Hydroxyvoriconazole [extracellular space]. beta-glucuronidase reaction product export 4-Hydroxyvoriconazole, no gene assigned.
- 5-hydroxy-fluvastatin-glucuronide [extracellular space] → 5-hydroxy-fluvastatin-glucuronide [cytosol]. transport of D-Glucuronate 5-hydroxy-fluvastatin-glucuronide, encoded by 1154817.3.2034_58.peg.
- 5-hydroxy-fluvastatin [cytosol] → 5-hydroxy-fluvastatin [extracellular space]. beta-glucuronidase reaction product export 5-hydroxy-fluvastatin, no gene assigned.
- 5-Hydroxy-Sulfapyridine-O-Glucuronide [extracellular space] → 5-Hydroxy-Sulfapyridine-O-Glucuronide [cytosol]. transport of D-Glucuronate 5-Hydroxy-Sulfapyridine-O-Glucuronide, encoded by 1154817.3.2034_58.peg.
- 5-Hydroxy-Sulfapyridine [cytosol] → 5-Hydroxy-Sulfapyridine [extracellular space]. beta-glucuronidase reaction product export 5-Hydroxy-Sulfapyridine, no gene assigned.
- 6-beta-OH-gliclazide-glucuronide [extracellular space] → 6-beta-OH-gliclazide-glucuronide [cytosol]. transport of D-Glucuronate 6-beta-OH-gliclazide-glucuronide, encoded by 1154817.3.2034_58.peg.
- 6-beta-OH-gliclazide [cytosol] → 6-beta-OH-gliclazide [extracellular space]. beta-glucuronidase reaction product export 6-beta-OH-gliclazide, no gene assigned.
- 6-hydroxy-fluvastatin-glucuronide [extracellular space] → 6-hydroxy-fluvastatin-glucuronide [cytosol]. transport of D-Glucuronate 6-hydroxy-fluvastatin-glucuronide, encoded by 1154817.3.2034_58.peg.
- 6-hydroxy-fluvastatin [cytosol] → 6-hydroxy-fluvastatin [extracellular space]. beta-glucuronidase reaction product export 6-hydroxy-fluvastatin, no gene assigned.
- 7-beta-OH-gliclazide-glucuronide [extracellular space] → 7-beta-OH-gliclazide-glucuronide [cytosol]. Transport of D-Glucuronate (in),7-beta-OH-gliclazide-glucuronide, encoded by 1154817.3.2034_58.peg.
- 7-beta-OH-gliclazide [cytosol] → 7-beta-OH-gliclazide [extracellular space]. beta-glucuronidase reaction product export,7-beta-OH-gliclazide, no gene assigned.
- 7-hydroxy-Efavirenz Glucuronide [extracellular space] → 7-hydroxy-Efavirenz Glucuronide [cytosol]. transport of D-Glucuronate 7-hydroxy-Efavirenz Glucuronide, encoded by 1154817.3.2034_58.peg.
- 7-hydroxy-Efavirenz [cytosol] → 7-hydroxy-Efavirenz [extracellular space]. beta-glucuronidase reaction product export 7-hydroxy-Efavirenz, no gene assigned.
- 8,14-Dihydroxyefavirenz Glucuronide [extracellular space] → 8,14-Dihydroxyefavirenz Glucuronide [cytosol]. transport of D-Glucuronate 8 14-Dihydroxyefavirenz Glucuronide, encoded by 1154817.3.2034_58.peg.
- 8,14-Dihydroxyefavirenz [cytosol] → 8,14-Dihydroxyefavirenz [extracellular space]. beta-glucuronidase reaction product export 8 14-Dihydroxyefavirenz, no gene assigned.
- 8-hydroxy-Efavirenz Glucuronide [extracellular space] → 8-hydroxy-Efavirenz Glucuronide [cytosol]. transport of D-Glucuronate 8-hydroxy-Efavirenz Glucuronide, encoded by 1154817.3.2034_58.peg.
- 8-hydroxy-Efavirenz [cytosol] → 8-hydroxy-Efavirenz [extracellular space]. beta-glucuronidase reaction product export 8-hydroxy-Efavirenz, no gene assigned.
- Acetaldehyde [extracellular space] ⇌ Acetaldehyde [cytosol]. Acetaldehyde Reversible Transport, no gene assigned.
- N-acetyl-D-glucosamine [extracellular space] + H+ [extracellular space] → N-acetyl-D-glucosamine [cytosol] + H+ [cytosol]. N-acetylglucosamine transport via proton symport irreversible, no gene assigned.
- N-acetyl-D-glucosamine [extracellular space] + Phosphoenolpyruvate [cytosol] → N-acetyl-D-glucosamine 6-phosphate(2-) [cytosol] + Pyruvate [cytosol]. N-Acetyl-D-glucosamine transport via PEP:Pyr PTS (EC 2.7.1.69), encoded by unknown genes and SAG0070_RS112170.
- Acetaminophen glucuronide [extracellular space] → Acetaminophen glucuronide [cytosol]. transport of D-Glucuronate Acetaminophen glucuronide, encoded by 1154817.3.2034_58.peg.
- Acetaminophen Glucuronide [extracellular space] → Acetaminophen Glucuronide [cytosol]. transport of D-Glucuronate Acetaminophen Glucuronide, encoded by 1154817.3.2034_58.peg.
- acetaminophen/ paracetamol [cytosol] → acetaminophen/ paracetamol [extracellular space]. beta-glucuronidase reaction product export Acetaminophen, no gene assigned.
- N-acetylneuraminate [extracellular space] + ATP [cytosol] + H2O [cytosol] → N-acetylneuraminate [cytosol] + ADP [cytosol] + H+ [cytosol] + phosphate [cytosol]. N-acetylneuraminic acid uptake via ABC transporter, no gene assigned.
- (R)-Acetoin [extracellular space] ⇌ (R)-Acetoin [cytosol]. R acetoin diffusion, no gene assigned.
- Acetyl 4-Aminobenzoylglycine Glucuronide [extracellular space] → Acetyl 4-Aminobenzoylglycine Glucuronide [cytosol]. transport of D-Glucuronate Acetyl 4-Aminobenzoylglycine Glucuronide, encoded by 1154817.3.2034_58.peg.
- Acetyl 4-Aminobenzoylglycine [cytosol] → Acetyl 4-Aminobenzoylglycine [extracellular space]. beta-glucuronidase reaction product export Acetyl 4-Aminobenzoylglycine, no gene assigned.
- Acetate [extracellular space] ⇌ Acetate [cytosol]. acetate transporter, no gene assigned.
- L-alanyl-L-aspartate [extracellular space] + ATP [cytosol] + H2O [cytosol] → ADP [cytosol] + L-alanyl-L-aspartate [cytosol] + H+ [cytosol] + phosphate [cytosol]. L-alanyl-L-aspartate transport via ABC system, encoded by SAG0070_RS113900 or (SAG0070_RS113890 or SAG0070_RS112900) or (SAG0070_RS113895 or SAG0070_RS112905) or SAG0070_RS113880.
- L-alanyl-L-glutamine [extracellular space] + ATP [cytosol] + H2O [cytosol] → ADP [cytosol] + L-alanyl-L-glutamine [cytosol] + H+ [cytosol] + phosphate [cytosol]. L-alanyl-L-glutamine transport via ABC system, encoded by SAG0070_RS113900 or (SAG0070_RS112900 or SAG0070_RS113890) or (SAG0070_RS113895 or SAG0070_RS112905) or SAG0070_RS113880.
- L-alanyl-L-glutamate [extracellular space] + ATP [cytosol] + H2O [cytosol] → ADP [cytosol] + L-alanyl-L-glutamate [cytosol] + H+ [cytosol] + phosphate [cytosol]. L-alanyl-L-glutamate transport via ABC system, encoded by SAG0070_RS113900 or (SAG0070_RS113890 or SAG0070_RS112900) or (SAG0070_RS112905 or SAG0070_RS113895) or SAG0070_RS113880.
- L-alanylglycine [extracellular space] + ATP [cytosol] + H2O [cytosol] → ADP [cytosol] + L-alanylglycine [cytosol] + H+ [cytosol] + phosphate [cytosol]. L-alanylglycine transport via ABC system, encoded by SAG0070_RS113900 or (SAG0070_RS113890 or SAG0070_RS112900) or (SAG0070_RS112905 or SAG0070_RS113895) or SAG0070_RS113880.
- L-alanyl-L-histidine [extracellular space] + ATP [cytosol] + H2O [cytosol] → ADP [cytosol] + L-alanyl-L-histidine [cytosol] + H+ [cytosol] + phosphate [cytosol]. L-alanyl-L-histidine transport via ABC system, encoded by SAG0070_RS113900 or (SAG0070_RS113890 or SAG0070_RS112900) or (SAG0070_RS112905 or SAG0070_RS113895) or SAG0070_RS113880.
- L-alanyl-L-leucine [extracellular space] + ATP [cytosol] + H2O [cytosol] → ADP [cytosol] + L-alanyl-L-leucine [cytosol] + H+ [cytosol] + phosphate [cytosol]. L-alanyl-L-leucine transport via ABC system, encoded by SAG0070_RS113900 or (SAG0070_RS112900 or SAG0070_RS113890) or (SAG0070_RS112905 or SAG0070_RS113895) or SAG0070_RS113880.
- L-alanyl-L-threonine [extracellular space] + ATP [cytosol] + H2O [cytosol] → ADP [cytosol] + L-alanyl-L-threonine [cytosol] + H+ [cytosol] + phosphate [cytosol]. L-alanyl-L-threonine transport via ABC system, encoded by SAG0070_RS113900 or (SAG0070_RS113890 or SAG0070_RS112900) or (SAG0070_RS113895 or SAG0070_RS112905) or SAG0070_RS113880.
- L-alanine [extracellular space] + H+ [extracellular space] ⇌ L-alanine [cytosol] + H+ [cytosol]. L-Alanine Reversible Transport via Proton Symport, no gene assigned.
- 4-Hydroxyalprazolam Glucuronide [extracellular space] → 4-Hydroxyalprazolam Glucuronide [cytosol]. transport of D-Glucuronate 4-Hydroxyalprazolam Glucuronide, encoded by 1154817.3.2034_58.peg.
- 4-Hydroxyalprazolam [cytosol] → 4-Hydroxyalprazolam [extracellular space]. beta-glucuronidase reaction product export 4-Hydroxyalprazolam, no gene assigned.
- Alpha-Hydroxyalprazolam Glucuronide [extracellular space] → Alpha-Hydroxyalprazolam Glucuronide [cytosol]. transport of D-Glucuronate Alpha-Hydroxyalprazolam Glucuronide, encoded by 1154817.3.2034_58.peg.
- Alpha-Hydroxyalprazolam [cytosol] → Alpha-Hydroxyalprazolam [extracellular space]. beta-glucuronidase reaction product export Alpha-Hydroxyalprazolam, no gene assigned.
- Desmethylalfentanil Glucuronide (AM14 Glucuronide) [extracellular space] → Desmethylalfentanil Glucuronide (AM14 Glucuronide) [cytosol]. transport of D-Glucuronate Desmethylalfentanil Glucuronide (AM14 Glucuronide), encoded by 1154817.3.2034_58.peg.
- Desmethylalfentanil (AM14) [cytosol] → Desmethylalfentanil (AM14) [extracellular space]. beta-glucuronidase reaction product export Desmethylalfentanil (AM14), no gene assigned.
- AM1c (cyclosporine) [cytosol] → AM1c (cyclosporine) [extracellular space]. beta-glucuronidase reaction product export AM1c (cyclosporine), no gene assigned.
- AM1c-glucuronide (cyclosporine) [extracellular space] → AM1c-glucuronide (cyclosporine) [cytosol]. transport of D-Glucuronate AM1c-glucuronide (cyclosporine), encoded by 1154817.3.2034_58.peg.
- N-(4-Hydroxyphenyl)Propanamide Glucuronide (AM5 Glucuronide) [extracellular space] → N-(4-Hydroxyphenyl)Propanamide Glucuronide (AM5 Glucuronide) [cytosol]. transport of D-Glucuronate N-(4-Hydroxyphenyl)Propanamide Glucuronide (AM5 Glucuronide), encoded by 1154817.3.2034_58.peg.
- N-(4-Hydroxyphenyl)Propanamide (AM5) [cytosol] → N-(4-Hydroxyphenyl)Propanamide (AM5) [extracellular space]. beta-glucuronidase reaction product export N-(4-Hydroxyphenyl)Propanamide (AM5), no gene assigned.
- Desmethylnoralfentanil Glucuronide (AM6 Glucuronide) [extracellular space] → Desmethylnoralfentanil Glucuronide (AM6 Glucuronide) [cytosol]. transport of D-Glucuronate Desmethylnoralfentanil Glucuronide (AM6 Glucuronide), encoded by 1154817.3.2034_58.peg.
- Desmethylnoralfentanil (AM6) [cytosol] → Desmethylnoralfentanil (AM6) [extracellular space]. beta-glucuronidase reaction product export Desmethylnoralfentanil (AM6), no gene assigned.
- Carboxylamiodarone Glucuronide (M19) [extracellular space] → Carboxylamiodarone Glucuronide (M19) [cytosol]. transport of D-Glucuronate Carboxylamiodarone Glucuronide (M19), encoded by 1154817.3.2034_58.peg.
- Carboxylamiodarone (M12) [cytosol] → Carboxylamiodarone (M12) [extracellular space]. beta-glucuronidase reaction product export Carboxylamiodarone (M12), no gene assigned.
- Amiodarone Glucuronide (M16) [extracellular space] → Amiodarone Glucuronide (M16) [cytosol]. transport of D-Glucuronate Amiodarone Glucuronide (M16), encoded by 1154817.3.2034_58.peg.
- Amiodarone [cytosol] → Amiodarone [extracellular space]. beta-glucuronidase reaction product export Amiodarone, no gene assigned.
- Amantadine M6 Glucuronide [extracellular space] → Amantadine M6 Glucuronide [cytosol]. transport of D-Glucuronate Amantadine M6 Glucuronide, encoded by 1154817.3.2034_58.peg.
- Oxidation Product Of M3 M6 [cytosol] → Oxidation Product Of M3 M6 [extracellular space]. beta-glucuronidase reaction product export Oxidation Product Of M3 M6, no gene assigned.
- 4-Aminobenzoylglycine Glucuronide [extracellular space] → 4-Aminobenzoylglycine Glucuronide [cytosol]. transport of D-Glucuronate 4-Aminobenzoylglycine Glucuronide, encoded by 1154817.3.2034_58.peg.
- 4-Aminobenzoylglycine [cytosol] → 4-Aminobenzoylglycine [extracellular space]. beta-glucuronidase reaction product export 4-Aminobenzoylglycine, no gene assigned.
- Arbutin [extracellular space] + Phosphoenolpyruvate [cytosol] → Arbutin 6-phosphate [cytosol] + Pyruvate [cytosol]. arbutin transport via PEP:Pyr PTS, encoded by SAG0070_RS112170 and (SAG0070_RS118555 or SAG0070_RS112020) and (SAG0070_RS118555 or SAG0070_RS112020) and unknown gene and (SAG0070_RS118555 or SAG0070_RS112020).
- L-arabinose [extracellular space] + ATP [cytosol] + H2O [cytosol] → ADP [cytosol] + L-arabinose [cytosol] + H+ [cytosol] + phosphate [cytosol]. L-arabinose transport via ABC system (EC 3.6.3.17), encoded by SAG0070_RS115670.
- L-arginine [extracellular space] + H+ [extracellular space] → L-arginine [cytosol] + H+ [cytosol]. L arginine transport in via proton symport, no gene assigned.
- L-arginine [extracellular space] + Ornithine [cytosol] ⇌ L-arginine [cytosol] + Ornithine [extracellular space]. Y+Lat2 Utilized Transport, encoded by SAG0070_RS116455 or SAG0070_RS116935.
- Arsenobetaine [extracellular space] + ATP [cytosol] + H2O [cytosol] → ADP [cytosol] + Arsenobetaine [cytosol] + H+ [cytosol] + phosphate [cytosol]. arsenobetaine transport in via ABC system, encoded by SAG0070_RS116115 and SAG0070_RS116110 and SAG0070_RS116115.
- Arsenobetaine [extracellular space] + H+ [extracellular space] ⇌ Arsenobetaine [cytosol] + H+ [cytosol]. arsenobetaine transport in via proton symport, encoded by SAG0070_RS114880.
- L-aspartate [extracellular space] + H+ [extracellular space] ⇌ L-aspartate [cytosol] + H+ [cytosol]. L-aspartate reversible transport via proton symport, no gene assigned.
- atorvastatin-acid [cytosol] → atorvastatin-acid [extracellular space]. beta-glucuronidase reaction product export atorvastatin-acid, no gene assigned.
- atorvastatin-acyl-glucuronide / G2 [extracellular space] → atorvastatin-acyl-glucuronide / G2 [cytosol]. transport of D-Glucuronate atorvastatin-acyl-glucuronide / G2, encoded by 1154817.3.2034_58.peg.
- atorvastatin-ether-glucuronide -G1 [extracellular space] → atorvastatin-ether-glucuronide -G1 [cytosol]. transport of D-Glucuronate atorvastatin-ether-glucuronide -G1, encoded by 1154817.3.2034_58.peg.
- atorvastatin-lactone-ether-glucuronide / G3 [extracellular space] → atorvastatin-lactone-ether-glucuronide / G3 [cytosol]. transport of D-Glucuronate atorvastatin-lactone-ether-glucuronide / G3, encoded by 1154817.3.2034_58.peg.
- atorvastatin-lactone [cytosol] → atorvastatin-lactone [extracellular space]. beta-glucuronidase reaction product export atorvastatin-lactone, no gene assigned.
- Bis-(P-Hydroxy-Phenyl)-Pyridyl-2-Methane Glucuronide [extracellular space] → Bis-(P-Hydroxy-Phenyl)-Pyridyl-2-Methane Glucuronide [cytosol]. transport of D-Glucuronate Bis-(P-Hydroxy-Phenyl)-Pyridyl-2-Methane Glucuronide, encoded by 1154817.3.2034_58.peg.
- (Bis-(P-Hydroxyphenyl)-Pyridyl-2-Methane [cytosol] → (Bis-(P-Hydroxyphenyl)-Pyridyl-2-Methane [extracellular space]. beta-glucuronidase reaction product export (Bis-(P-Hydroxyphenyl)-Pyridyl-2-Methane, no gene assigned.
- BILR 355 [cytosol] → BILR 355 [extracellular space]. beta-glucuronidase reaction product export BILR 355, no gene assigned.
- BILR M10 [extracellular space] → BILR M10 [cytosol]. transport of D-Glucuronate BILR M10, encoded by 1154817.3.2034_58.peg.
- BILR M12 [extracellular space] → BILR M12 [cytosol]. transport of D-Glucuronate BILR M12, encoded by 1154817.3.2034_58.peg.
- BILR M14 [cytosol] → BILR M14 [extracellular space]. beta-glucuronidase reaction product export BILR M14, no gene assigned.
- BILR M15 [extracellular space] → BILR M15 [cytosol]. transport of D-Glucuronate BILR M15, encoded by 1154817.3.2034_58.peg.
- BILR M16 [extracellular space] → BILR M16 [cytosol]. transport of D-Glucuronate BILR M16, encoded by 1154817.3.2034_58.peg.
- BILR M7 [cytosol] → BILR M7 [extracellular space]. beta-glucuronidase reaction product export BILR M7, no gene assigned.
- Bosentan Glucuronide [extracellular space] → Bosentan Glucuronide [cytosol]. transport of D-Glucuronate Bosentan Glucuronide, encoded by 1154817.3.2034_58.peg.
- Bosentan [cytosol] → Bosentan [extracellular space]. beta-glucuronidase reaction product export Bosentan, no gene assigned.
- ATP [cytosol] + Biotin [extracellular space] + H2O [cytosol] → ADP [cytosol] + Biotin [cytosol] + H+ [cytosol] + phosphate [cytosol]. Biotin transport via ABC system, encoded by SAG0070_RS117850 or SAG0070_RS118890.
- Benzoic Acid Glucuronide [extracellular space] → Benzoic Acid Glucuronide [cytosol]. transport of D-Glucuronate Benzoic acid glucuronide, encoded by 1154817.3.2034_58.peg.
- benzoate [cytosol] → benzoate [extracellular space]. beta-glucuronidase reaction product export Benzoate, no gene assigned.
- S-carboxy ibuprofen glucuronide [extracellular space] → S-carboxy ibuprofen glucuronide [cytosol]. Transport of D-Glucuronate (in),S-carboxy ibuprofen glucuronide, encoded by 1154817.3.2034_58.peg.
- S-carboxy ibuprofen [cytosol] → S-carboxy ibuprofen [extracellular space]. beta-glucuronidase reaction product export,S-carboxy ibuprofen, no gene assigned.
- calcium(2+) [extracellular space] + H+ [cytosol] → calcium(2+) [cytosol] + H+ [extracellular space]. Calcium transport via proton antiport, irreversible, no gene assigned.
- Carbamazepine Glucuronide [extracellular space] → Carbamazepine Glucuronide [cytosol]. transport of D-Glucuronate Carbamazepine Glucuronide, encoded by 1154817.3.2034_58.peg.
- Carbamazepine [cytosol] → Carbamazepine [extracellular space]. beta-glucuronidase reaction product export Carbamazepine, no gene assigned.
- CD6168 Glucuronide [extracellular space] → CD6168 Glucuronide [cytosol]. transport of D-Glucuronate CD6168 Glucuronide, encoded by 1154817.3.2034_58.peg.
- CD6168 [cytosol] → CD6168 [extracellular space]. beta-glucuronidase reaction product export CD6168, no gene assigned.
- cellobiose [extracellular space] + Phosphoenolpyruvate [cytosol] → 6-Phospho-beta-D-glucosyl-(1,4)-D-glucose [cytosol] + Pyruvate [cytosol]. cellobiose transport via PEPPyr PTS, encoded by (SAG0070_RS118770 and SAG0070_RS118780) or SAG0070_RS118775.
- ATP [cytosol] + L-cysteinylglycine [extracellular space] + H2O [cytosol] → ADP [cytosol] + L-cysteinylglycine [cytosol] + H+ [cytosol] + phosphate [cytosol]. L-cysteinylglycine transport via ABC system, encoded by SAG0070_RS113900 or (SAG0070_RS112900 or SAG0070_RS113890) or (SAG0070_RS112905 or SAG0070_RS113895) or SAG0070_RS113880.
- Chloramphenicol 3-Glucuronide [extracellular space] → Chloramphenicol 3-Glucuronide [cytosol]. transport of D-Glucuronate Chloramphenicol 3-Glucuronide, encoded by 1154817.3.2034_58.peg.
- ATP [cytosol] + Choline [extracellular space] + H2O [cytosol] → ADP [cytosol] + Choline [cytosol] + H+ [cytosol] + phosphate [cytosol]. choline transport via ABC system, encoded by SAG0070_RS115725 and SAG0070_RS115740 and SAG0070_RS115735 and SAG0070_RS115730.
- ATP [cytosol] + Choline sulfate [extracellular space] + H2O [cytosol] → ADP [cytosol] + Choline sulfate [cytosol] + H+ [cytosol] + phosphate [cytosol]. Choline ABC transport, encoded by SAG0070_RS115740 and SAG0070_RS115725 and SAG0070_RS115730 and SAG0070_RS115735.
- Carboxycelecoxib Glucuronide [extracellular space] → Carboxycelecoxib Glucuronide [cytosol]. transport of D-Glucuronate Carboxycelecoxib Glucuronide, encoded by 1154817.3.2034_58.peg.
- Carboxycelecoxib [cytosol] → Carboxycelecoxib [extracellular space]. beta-glucuronidase reaction product export Carboxycelecoxib, no gene assigned.
- Celecoxib Glucuronide [extracellular space] → Celecoxib Glucuronide [cytosol]. transport of D-Glucuronate Celecoxib Glucuronide, encoded by 1154817.3.2034_58.peg.
- Celecoxib [cytosol] → Celecoxib [extracellular space]. beta-glucuronidase reaction product export Celecoxib, no gene assigned.
- Clopidogrel Carboxylic Acid [cytosol] → Clopidogrel Carboxylic Acid [extracellular space]. beta-glucuronidase reaction product export Clopidogrel Carboxylic Acid, no gene assigned.
- Clopidogrel Acyl-Beta-D-Glucuronide [extracellular space] → Clopidogrel Acyl-Beta-D-Glucuronide [cytosol]. transport of D-Glucuronate Clopidogrel Acyl-Beta-D-Glucuronide, encoded by 1154817.3.2034_58.peg.
- CO2 [extracellular space] ⇌ CO2 [cytosol]. CO2 Transporter via Diffusion, no gene assigned.
- Co2+ [cytosol] ⇌ Co2+ [extracellular space]. cobalt transport in/out via permease (no H+), encoded by SAG0070_RS117920 or SAG0070_RS112425 or SAG0070_RS120565.
- ATP [cytosol] + L-Carnitine [extracellular space] + H2O [cytosol] → ADP [cytosol] + L-Carnitine [cytosol] + H+ [cytosol] + phosphate [cytosol]. L-carnitine transport via ABC system, encoded by SAG0070_RS115730 and SAG0070_RS115735 and SAG0070_RS115725 and SAG0070_RS115740.
- cerivastatin-M1 [cytosol] → cerivastatin-M1 [extracellular space]. beta-glucuronidase reaction product export cerivastatin-M1, no gene assigned.
- cerivastatin-M23 [cytosol] → cerivastatin-M23 [extracellular space]. beta-glucuronidase reaction product export cerivastatin-M23, no gene assigned.
- ATP [cytosol] + crotonobetaine [extracellular space] + H2O [cytosol] → ADP [cytosol] + crotonobetaine [cytosol] + H+ [cytosol] + phosphate [cytosol]. Crotono-betaine ABC transport, encoded by SAG0070_RS116115 and SAG0070_RS116115 and SAG0070_RS116110.
- cerivastatin-M1-glucuronide [extracellular space] → cerivastatin-M1-glucuronide [cytosol]. transport of D-Glucuronate cerivastatin-M1-glucuronide, encoded by 1154817.3.2034_58.peg.
- cerivastatin-M23-glucuronide [extracellular space] → cerivastatin-M23-glucuronide [cytosol]. transport of D-Glucuronate cerivastatin-M23-glucuronide, encoded by 1154817.3.2034_58.peg.
- ATP [cytosol] + L-cysteine [extracellular space] + H2O [cytosol] → ADP [cytosol] + L-cysteine [cytosol] + H+ [cytosol] + phosphate [cytosol]. L-cysteine transport via ABC system (EC 3.6.3.21), encoded by SAG0070_RS120270 or SAG0070_RS118595 or SAG0070_RS120125.
- Deaminated Amiodarone Glucuronide (M14) [extracellular space] → Deaminated Amiodarone Glucuronide (M14) [cytosol]. transport of D-Glucuronate Deaminated Amiodarone Glucuronide (M14), encoded by 1154817.3.2034_58.peg.
- Deaminated Amiodarone (M5) [cytosol] → Deaminated Amiodarone (M5) [extracellular space]. beta-glucuronidase reaction product export Deaminated Amiodarone (M5), no gene assigned.
- Diacetyl [cytosol] + H+ [extracellular space] → Diacetyl [extracellular space] + H+ [cytosol]. diacetyl transport out via proton antiport, no gene assigned.
- meso-2,6-Diaminoheptanedioate [extracellular space] + ATP [cytosol] + H2O [cytosol] → meso-2,6-Diaminoheptanedioate [cytosol] + ADP [cytosol] + H+ [cytosol] + phosphate [cytosol]. M-diaminopimelic acid ABC transport, no gene assigned.